Cysteine and methionine metabolism in Homo sapiens
Subsystem of Generic genome-scale metabolic model of Homo sapiens (WalhoutLab/eFPA), a genome-scale metabolic model of Homo sapiens. It holds 49 reactions and 54 genes.

1. HMR_3877, EC 3.3.1.1
   H2O + SAH → adenosine + homocysteine  (cytosol)
   Genes: AHCY or AHCYL2 or AHCYL1
   Evidence: PMID 8093102

2. HMR_3879, EC 4.2.1.22
   homocysteine + serine → H2O + L-cystathionine  (cytosol)
   Genes: CBS
   Evidence: PMID 681363

3. HMR_3881, EC 4.4.1.1
   H2O + L-cystathionine → 2-oxobutyrate + cysteine + H+ + NH3  (cytosol)
   Genes: CTH
   Evidence: PMID 10212249, 629532

4. HMR_3912, EC 2.6.1.1, 2.6.1.3
   AKG + cysteine ⇌ glutamate + mercaptopyruvate  (cytosol)
   Genes: GOT1 or GOT2
   Evidence: PMID 7426616, 7719646

5. HMR_5391, EC 2.6.1.5
   4-methylthio-2-oxobutanoic acid + glutamate → AKG + methionine  (cytosol)
   Genes: TAT

6. HMR_8066, EC 2.6.1.1, 2.6.1.3
   3-sulfopyruvate + glutamate ⇌ AKG + L-cysteate  (cytosol)
   Genes: GOT1 or GOT2

7. HMR_3875, EC 2.5.1.6
   ATP + H2O + methionine → Pi + PPi + SAM  (cytosol)
   Genes: MAT2B or MAT1A or MAT2A
   Evidence: PMID 7213623

8. HMR_3919, EC 3.5.1.14
   H2O + N-acetylmethionine ⇌ acetate + methionine  (cytosol)
   Genes: ABHD14A-ACY1 or ACY1
   Evidence: PMID 9518469

9. HMR_5390, EC 1.4.3.2
   H2O + methionine + O2 → 4-methylthio-2-oxobutanoic acid + H+ + H2O2 + NH3  (cytosol)
   Genes: IL4I1

10. Methionine Transaminase (METTRANSc), EC 3.1.1.3
   methionine + pyruvate ⇌ alanine + 4-Methyl-Thio-Oxo-Butyrate  (cytosol)
   Evidence: PMID 1770796, 3689352, 7848263, 619045

11. Methionine Decarboxylase (METDECARc), EC 3.1.1.3
   H+ + 4-Methyl-Thio-Oxo-Butyrate → CO2 + 3-Methyl-Thio-Propionate  (cytosol)
   Evidence: PMID 100496, 619045

12. HMR_3928, EC 2.8.1.2
   H+ + mercaptopyruvate + sulfite → H2S2O3 + pyruvate  (cytosol)
   Genes: MPST or TST
   Evidence: PMID 1953758, 851908

13. L-Cysteine L-Homocysteine-Lyase (Deaminating) (r0193), EC 4.4.1.1
   cysteine + H2O ⇌ H+ + H2S + NH4+ + pyruvate  (cytosol)
   Genes: CTH
   Evidence: PMID 10212249, 629532

14. HMR_4323, EC 4.2.1.22
   H+ + H2S + serine → cysteine + H2O  (cytosol)
   Genes: CBS
   Evidence: PMID 681363

15. HMR_3995, EC 1.8.1.9
   cystine + H+ + NADPH ⇌ 2 cysteine + NADP+  (cytosol)
   Genes: ATG9B or TXNRD2 or TXNRD3 or TXNRD1
   Evidence: PMID 18042542

16. L-Cysteine:NAD+ Oxidoreductase; (HMR_3996), EC 1.8.1.6
   cystine + H+ + NADH ⇌ 2 cysteine + NAD+  (cytosol)

17. HMR_4302, EC 4.4.1.1, 4.4.1.8
   cysteine + H2O → 2 H+ + H2S + NH3 + pyruvate  (cytosol)
   Genes: CTH
   Evidence: PMID 10212249, 629532

18. HMR_8682
   cystine + 2 GSH ⇌ 2 cysteine + GSSG  (cytosol)

19. HMR_8685
   3-mercaptolactate + cysteine + NAD+ → 3-mercaptolactate-cysteine-disulfide + H+ + NADH  (cytosol)

20. Formation of Sulfocysteine (SFCYSc)
   cysteine + H+ + sulfite ⇌ S-Sulfo-L-Cysteine  (cytosol)
   Evidence: PMID 2621485

21. Formation of Homocystine (LHCYSTIN)
   2 GSH + L-Homocystine ⇌ GSSG + 2 homocysteine  (cytosol)
   Evidence: PMID 6808450, 24302617

22. HMR_3917, EC 2.1.1.13
   5-methyl-THF + homocysteine → H+ + methionine + THF  (cytosol)
   Genes: MTR
   Evidence: PMID 7961628, 9013615

23. HMR_3920, EC 3.1.1.2
   H2O + homocysteine-thiolactone ⇌ H+ + homocysteine  (cytosol)
   Genes: PON1 or PON3 or PON2
   Evidence: PMID 12234471, 11226414

24. 3-Mercaptopyruvate:Cyanide Sulfurtransferase (HMR_6515), EC 2.8.1.2
   mercaptopyruvate + sulfite → pyruvate + thiosulfate  (cytosol)
   Genes: MPST or TST

25. HMR_6518, EC 2.8.1.2
   hydrogen-cyanide + mercaptopyruvate → H+ + pyruvate + thiocyanate  (cytosol)
   Genes: MPST or TST

26. HMR_6523, EC 1.11.1.7, 1.2.4.4, 1.8.1.4
   H+ + H2O2 + thiocyanate ⇌ H2O + hypothiocyanite  (cytosol)
   Genes: BCKDHB or DLD or PRDX6 or EPX or PXDN or TMEM91 or PXDNL or LPO or BCKDHA or ENSG00000255730

27. HMR_6519, EC 1.1.1.27
   3-mercaptolactate + NAD+ ⇌ H+ + mercaptopyruvate + NADH  (cytosol)
   Genes: LDHB or UEVLD or LDHC or LDHAL6A or LDHAL6B

28. HMR_3922, EC 2.3.1.1
   CoA + H+ + N-acetyl-L-cystathionine ⇌ acetyl-CoA + L-cystathionine  (mitochondria)
   Genes: NAGS
   Evidence: PMID 7126172

29. HMR_5418, EC 2.3.1.1
   CoA + H+ + N-acetylmethionine ⇌ acetyl-CoA + methionine  (mitochondria)
   Genes: NAGS
   Evidence: PMID 12594532, 12459178

30. HMR_5419, EC 2.3.1.1
   CoA + H+ + N-acetyl-L-cysteine ⇌ acetyl-CoA + cysteine  (mitochondria)
   Genes: NAGS
   Evidence: PMID 8898873, 7126172

31. HMR_8684, EC 2.6.1.1
   AKG + cysteine ⇌ glutamate + mercaptopyruvate  (mitochondria)
   Genes: GOT2

32. HMR_8067, EC 2.6.1.1, 2.6.1.3
   3-sulfopyruvate + glutamate ⇌ AKG + L-cysteate  (mitochondria)
   Genes: GOT2

33. HMR_4072, EC 2.1.1.37
   DNA + SAM → DNA-5-methylcytosine + H+ + SAH  (cytosol)
   Genes: (DNMT3B and DNMT1) or TRDMT1 or DNMT3A or DNMT3L

34. HMR_5381
   PAPS + thioredoxin → 2 H+ + oxidized thioredoxin + PAP + sulfite  (cytosol)
   Genes: SULT1A3

35. HMR_5385, EC 5.3.1.23
   methylthioribose-1p → S-methyl-5-thio-D-ribulose-1-phosphate  (cytosol)
   Genes: MRI1

36. HMR_5386, EC 4.2.1.109
   S-methyl-5-thio-D-ribulose-1-phosphate → 2,3-diketo-5-methylthiopentyl-1-phosphate + H2O  (cytosol)
   Genes: APIP

37. 5- (Methylthio)-2, 3-Dioxopentyl-Phosphate Phosphohydrolase (Isomerizing) (HMR_5387), EC 3.1.3.77
   2,3-diketo-5-methylthiopentyl-1-phosphate + H2O → 1,2-dihydroxy-5-(methylthio)pent-1-en-3-one + Pi  (cytosol)
   Genes: ENOPH1

38. HMR_5388, EC 1.13.11.53
   1,2-dihydroxy-5-(methylthio)pent-1-en-3-one + O2 → 3-(methylthio)propionic acid + CO + formate + 2 H+  (cytosol)
   Genes: ADI1

39. 1, 2-Dihydroxy-5- (Methylthio)Pent-1-En-3-One:Oxygen Oxidoreductase (Formate-Forming) (HMR_5389), EC 1.13.11.54
   1,2-dihydroxy-5-(methylthio)pent-1-en-3-one + O2 → 4-methylthio-2-oxobutanoic acid + formate + 2 H+  (cytosol)
   Genes: ADI1

40. Acireductone Synthase (Homo Sapiens) (DKMPPD3)
   2,3-diketo-5-methylthiopentyl-1-phosphate + H2O → H+ + Pi + 1,2-Dihydroxy-5-(Methylthio)Pent-1-En-3-One  (cytosol)
   Evidence: PMID 21749716

41. Acireductone Dixoygenase 1 (Homo Sapiens) (DKMPPD2)
   O2 + 1,2-Dihydroxy-5-(Methylthio)Pent-1-En-3-One → 4-methylthio-2-oxobutanoic acid + formate + H+  (cytosol)
   Evidence: PMID 21749716

42. HMR_6520, EC 2.8.1.1
   hydrogen-cyanide + thiosulfate ⇌ H+ + sulfite + thiocyanate  (mitochondria)
   Genes: MPST or TST
   Evidence: PMID 1953758, 9070219

43. HMR_4189, EC 1.8.3.1
   H2O + O2 + sulfite → H2O2 + sulfate  (mitochondria)
   Genes: SUOX
   Evidence: PMID 12763039, 16475804, 17459792

44. HMR_8062
   dehydroalanine + NADPH + PAPS → L-cysteate + NADP+ + PAP  (cytosol)
   Genes: SULT1A3

45. HMR_8068, EC 1.1.1.37
   (S)-3-sulfolactate + NAD+ ⇌ 3-sulfopyruvate + H+ + NADH  (cytosol)
   Genes: MDH1 or MDH1B

46. HMR_8069, EC 1.1.1.37
   (S)-3-sulfolactate + NAD+ ⇌ 3-sulfopyruvate + H+ + NADH  (mitochondria)
   Genes: MDH2

47. HMR_8641, EC 2.1.1.37
   DNA + SAM → DNA-5-methylcytosine + H+ + SAH  (nucleus)
   Genes: (DNMT3B and DNMT1) or TRDMT1 or DNMT3A or DNMT3L

48. HMR_8683
   cystine + H2O → H+ + NH3 + pyruvate + thiocysteine  (cytosol)
   Genes: CTH

49. Hypotaurine Oxidase, Extracellular (HYPTROXe)
   O2 + 2 hypotaurine → 2 taurine  (extracellular)

Genes: MAT2B, MAT1A, MAT2A, AHCY, AHCYL2, AHCYL1, CBS, CTH, GOT1, GOT2, MTR, ABHD14A-ACY1, ACY1, PON1, PON3, PON2, NAGS, MPST, TST, ATG9B, TXNRD2, TXNRD3, TXNRD1, DNMT3B, DNMT1, TRDMT1, DNMT3A, DNMT3L, SUOX, SULT1A3, MRI1, APIP, ENOPH1, ADI1, IL4I1, TAT, LDHB, UEVLD, LDHC, LDHAL6A, LDHAL6B, BCKDHB, DLD, PRDX6, EPX, PXDN, TMEM91, PXDNL, LPO, BCKDHA, ENSG00000255730, MDH1, MDH1B, MDH2